One subsystem of AGORA2 Streptococcus agalactiae GB00884, a genome-scale metabolic model of Streptococcus agalactiae GB00884, version 2.01: 16 reactions and 25 genes.

1. ATP:erythritol 4-phosphotransferase
   ATP + Erythritol ⇌ ADP + D-Erythritol 4-phosphate  (cytosol)
   Genes: glpK [WP_000093527.1] or SAG0344_RS112400

2. Fructose-2, 6-Bisphosphate 2-Phosphatase, EC 3.1.3.46
   beta-D-fructofuranose 2,6-bisphosphate(4-) + H2O → D-Fructose 6-phosphate + phosphate  (cytosol)
   Genes: SAG0344_RS120415
   KEGG R02731; MetaNetX MNXR99466

3. ADP:D-fructose-6-phosphate 1-phosphotransferase
   ADP + D-Fructose 6-phosphate ⇌ AMP + D-Fructose 1,6-bisphosphate + H+  (cytosol)
   Genes: SAG0344_RS111210 or WP_000065863.1

4. ITP:D-fructose-6-phosphate 1-phosphotransferase
   D-Fructose 6-phosphate + ITP(3-) ⇌ D-Fructose 1,6-bisphosphate + H+ + IDP(3-)  (cytosol)
   Genes: SAG0344_RS114950

5. D-Fructose-6-phosphate D-erythrose-4-phosphate-lyase, EC 4.1.2.22
   D-Fructose 6-phosphate + phosphate → Acetyl phosphate + D-Erythrose 4-phosphate + H2O  (cytosol)
   Genes: SAG0344_RS114815
   MetaNetX MNXR84793

6. Mannose-6-Phosphate Isomerase, EC 5.3.1.8
   D-Mannose 6-phosphate ⇌ D-Fructose 6-phosphate  (cytosol)
   Genes: SAG0344_RS116920 or SAG0344_RS117090 or WP_001294263.1
   KEGG R01819; MetaNetX MNXR101382

7. UTP:D-Fructose-6-Phosphate 1-Phosphotransferase
   D-Fructose 6-phosphate + UTP → D-Fructose 1,6-bisphosphate + H+ + UDP  (cytosol)
   Genes: SAG0344_RS114950
   MetaNetX MNXR105312

8. Fucokinase, EC 2.7.1.52
   ATP + L-fucose → ADP + L-Fucose 1-phosphate + H+  (cytosol)
   Genes: WP_000640752.1 or SAG0344_RS120345
   MetaNetX MNXR99595

9. Rhamnulose-1-phosphate aldolase, EC 4.1.2.19
   L-Rhamnulose 1-phosphate ⇌ Dihydroxyacetone phosphate + (S)-lactaldehyde  (cytosol)
   Genes: SAG0344_RS114815
   MetaNetX MNXR84117

10. D-Fructose 1-Phosphate D-Glyceraldehyde-3-Phosphate-Lyase, EC 4.1.2.13
   D-Fructose 1-phosphate ⇌ Dihydroxyacetone phosphate + D-Glyceraldehyde  (cytosol)
   Genes: SAG0344_RS111250
   Rhea 30854; KEGG R02568; MetaNetX MNXR99460

11. Triokinase, EC 2.7.1.28
   ATP + D-Glyceraldehyde → ADP + Glyceraldehyde 3-phosphate + H+  (cytosol)
   Genes: SAG0344_RS0110910 or WP_000869908.1 or SAG0344_RS115485 or SAG0344_RS112805 or SAG0344_RS114105
   KEGG R01059; MetaNetX MNXR104940

12. salicylaldehyde:NAD+ oxidoreductase
   H2O + NAD+ + Salicylaldehyde ⇌ 2 H+ + NADH + Salicylic acid, o-Hydroxybenzoic acid  (cytosol)
   Genes: WP_000542446.1 or SAG0344_RS115395

13. xylose isomerase, EC 5.3.1.5
   D-glucose ⇌ D-Fructose  (cytosol)
   Genes: SAG0344_RS118780 or QOR44_RS02235 [WP_000148892.1]
   MetaNetX MNXR93649

14. Hexokinase (D-Fructose:ATP), EC 2.7.1.1, 2.7.1.4
   ATP + D-Fructose → ADP + D-Fructose 6-phosphate + H+  (cytosol)
   Genes: SAG0344_RS117095 or WP_000164273.1
   KEGG R00867; MetaNetX MNXR100614

15. Ketohexokinase, EC 2.7.1.3
   ATP + D-Fructose → ADP + D-Fructose 1-phosphate + H+  (cytosol)
   Genes: SAG0344_RS114725
   Rhea 18148; KEGG R00866; MetaNetX MNXR100936

16. UTP:D-Tagatose 6-phosphate 1-phosphotransferase
   D-Tagatose 6-phosphate + UTP ⇌ H+ + D-Tagatose 1,6-biphosphate + UDP  (cytosol)
   Genes: SAG0344_RS114950

Genes: SAG0344_RS111210, WP_000065863.1, glpK, SAG0344_RS112400, SAG0344_RS114815, SAG0344_RS111250, SAG0344_RS120415, WP_000640752.1, SAG0344_RS120345, SAG0344_RS117095, WP_000164273.1, SAG0344_RS114950, SAG0344_RS114725, SAG0344_RS116920, SAG0344_RS117090, WP_001294263.1, WP_000542446.1, SAG0344_RS115395, SAG0344_RS0110910, WP_000869908.1, SAG0344_RS115485, SAG0344_RS112805, SAG0344_RS114105, SAG0344_RS118780, QOR44_RS02235

Subsystem: Fructose and mannose metabolism